One subsystem of AGORA2 Enterococcus faecium E6012, a genome-scale metabolic model of Enterococcus faecium E6012, version 2.01: 7 reactions and 6 genes.

reaction | equation | compartment | EC | gene rule | PMID
DCMP Deaminase | dCMP + H2O + H+ <-> dUMP + Ammonium | cytosol | 3.5.4.12 | OMA_RS13505 | -
Deoxycytidine Deaminase | Deoxycytidine + H2O + H+ -> Deoxyuridine + Ammonium | cytosol | 3.5.4.5 | OMA_RS15295 | -
NAD dependent dihydoorotic acid dehydrogenase | (S)-dihydroorotate + NAD+ -> H+ + NADH + Orotate | cytosol | - | 1138935.3.1097_11.peg or 1138935.3.1098_10.peg | -
DUTP Diphosphatase | dUTP + H2O -> dUMP + H+ + Diphosphate | cytosol | 3.6.1.-, 3.6.1.23, 3.6.1.9 | OMA_RS19185 | -
Cytidine Deaminase | Cytidine + H2O + H+ -> Ammonium + Uridine | cytosol | 3.5.4.5 | OMA_RS15295 | -
Pyrimidine-Nucleoside Phosphorylase (Uracil) | phosphate + Uridine <-> alpha-D-Ribose 1-phosphate + uracil | cytosol | 2.4.2.2, 2.4.2.3 | OMA_RS15285 | -
pyrimidine nucleoside phosphorylase cytosine | cytosine + alpha-D-Ribose 1-phosphate <-> Cytidine + phosphate | cytosol | 2.4.2.2 | OMA_RS15285 | -

Genes: OMA_RS15295, OMA_RS13505, 1138935.3.1097_11.peg, 1138935.3.1098_10.peg, OMA_RS19185, OMA_RS15285

Subsystem: Pyrimidine catabolism